EMBL GEMs Brevundimonas subvibrioides ATCC 15264: Lysine metabolism
Organism: Brevundimonas subvibrioides ATCC 15264
16 reactions and 9 genes.
The model file names no subsystems; reactions are grouped by the subsystem or pathway that their identifiers have in BiGG, VMH, KEGG or MetaCyc, so a group may be only a fragment of its pathway.

1. Lysine oxygenase (LYSMO), EC 1.13.12.2
   L-Lysine + O2 => CO2 + H+ + H2O + 5-Aminopentanamide  (cytosol)

2. APENTAMAH, EC 3.5.1.30
   H2O + 5-Aminopentanamide => 5-Aminopentanoate + Ammonia  (cytosol)

3. 5-aminopentanoate:2-oxoglutarate aminotransferase (APTNAT), EC 2.6.1.48
   2-Oxoglutarate + 5-Aminopentanoate <=> L-Glutamate + 5-Oxopentanoate  (cytosol)

4. 2 aminoadipate transaminase (AATA), EC 2.6.1.39
   L-Glutamate + 2 Oxoadipate <=> 2-Oxoglutarate + L 2 Aminoadipate  (cytosol)

5. D Lysine2 oxoglutarate aminotransferase (DLYSOXGAT)
   2-Oxoglutarate + D-Lysine <=> D-Glutamate + 6-Amino-2-oxohexanoate  (cytosol)

6. PPD2CSPp spontaneous cyclization reaction (AOXHEXCYCL)
   6-Amino-2-oxohexanoate <=> H2O + Delta1-Piperideine-2-carboxylate  (cytosol)

7. L PipecolateNADP 2 oxidoreductase (1PPDCRc), EC 1.5.1.21
   H+ + NADPH + Delta1-Piperideine-2-carboxylate => NADP+ + L-Pipecolate  (cytosol)

8. L Pipecolateoxygen 1 6 oxidoreductase (LPCOXc), EC 1.5.3.7
   O2 + L-Pipecolate => H+ + Hydrogen peroxide + 2,3,4,5-Tetrahydropyridine-2-carboxylate  (cytosol)

9. AAPSAS (AADSACYCL), EC 1.2.1.31, 1.4.1.18
   H+ + H2O + 2,3,4,5-Tetrahydropyridine-2-carboxylate <=> L 2 Aminoadipate 6 semialdehyde  (cytosol)

10. L-aminoadipate-semialdehyde dehydrogenase (NADH) (AASAD3), EC 1.2.1.31
   H2O + NAD+ + L 2 Aminoadipate 6 semialdehyde => 2 H+ + NADH + L 2 Aminoadipate  (cytosol)
   Genes: WP_013268313.1

11. Glutarate-semialdehyde:NAD+ oxidoreductase (OXPTNDH), EC 1.2.1.20
   H2O + NAD+ + 5-Oxopentanoate => 2 H+ + NADH + Glutarate  (cytosol)
   Genes: WP_013267586.1 or WP_013267752.1 or WP_013267912.1 or WP_013269460.1

12. Glutaryl-CoA synthetase (GLCOAS), EC 6.2.1.6
   ATP + CoA + Glutarate => ADP + Phosphate + Glutaryl-CoA  (cytosol)
   Genes: WP_013267887.1

13. Glutaryl-CoA dehydrogenase (citosol) (GLUTCOADHc), EC 1.3.99.7
   FAD + H+ + Glutaryl-CoA => Crotonoyl-CoA + CO2 + FADH2  (cytosol)
   Genes: WP_013267956.1

14. Lysine racemase (LYSRC), EC 5.1.1.9
   L-Lysine <=> D-Lysine  (cytosol)

15. 2 Oxoadipatelipoamde 2 oxidoreductase decarboxylating and acceptor succinylating (OXOADLR), EC 1.2.4.2
   H+ + 2 Oxoadipate + Lipoamide => CO2 + S-Glutaryldihydrolipoamide  (cytosol)
   Genes: WP_013267885.1

16. Glutaryl CoAdihydrolipoamide S succinyltransferase (GLCOASYNT), EC 2.3.1.61
   CoA + S-Glutaryldihydrolipoamide => Dihydrolipoamide + Glutaryl-CoA  (cytosol)
   Genes: WP_013267886.1

Genes: WP_013268313.1, WP_013267887.1, WP_013267886.1, WP_013267956.1, WP_013267885.1, WP_013267586.1, WP_013267752.1, WP_013267912.1, WP_013269460.1